Path2Models BMID000000142715: Histidine metabolism
Organism: Desulfitobacterium dehalogenans (strain ATCC 51507 / DSM 9161 / JW/IU-DC1)
10 reactions and 12 genes.
The model assigns no subsystems; reactions are grouped by the KEGG pathway of their KEGG reaction, so a group may be only a fragment of its pathway. Arrows are two-way because the pipeline did not curate directions.

1. 1-(5-phospho-D-ribosyl)-ATP:diphosphate phospho-alpha-D-ribosyl-transferase, EC 2.4.2.17
   ATP + 5-phosphoribosyl diphosphate <-> diphosphate(3-) + 1-(5-phospho-D-ribosyl)-ATP  (intracellular)
   Genes: Desde_1382 or Desde_1392

2. Phosphoribosyl-ATP pyrophosphohydrolase, EC 3.6.1.31
   H(+) + diphosphate(3-) + 1-(5-phosphoribosyl)-5'-AMP <-> 1-(5-phospho-D-ribosyl)-ATP + H2O  (intracellular)
   Genes: Desde_1399

3. 5-Amino-2-oxopentanoate:2-oxoglutarate aminotransferase, EC 2.6.1.9
   3-(imidazol-4-yl)-2-oxopropyl phosphate(2-) + L-glutamate <-> L-histidinol phosphate(1-) + 2-oxoglutarate  (intracellular)
   Genes: Desde_1394

4. L-Histidinol-phosphate phosphohydrolase, EC 3.1.3.15
   L-histidinol(1+) + phosphate <-> L-histidinol phosphate(1-) + H2O  (intracellular)
   Genes: Desde_0873 or Desde_1654 or Desde_3472

5. D-erythro-1-(Imidazol-4-yl)glycerol 3-phosphate hydro-lyase, EC 4.2.1.19
   3-(imidazol-4-yl)-2-oxopropyl phosphate(2-) + H2O <-> D-erythro-1-(imidazol-4-yl)glycerol 3-phosphate(2-)  (intracellular)
   Genes: Desde_1395

6. R04558, EC 2.4.2.-, 4.1.3.-
   H(+) + D-erythro-1-(imidazol-4-yl)glycerol 3-phosphate(2-) + 5-amino-1-(5-phospho-D-ribosyl)imidazole-4-carboxamide(2-) + L-glutamate <-> 5-[(5-phospho-1-deoxy-D-ribulos-1-ylimino)methylamino]-1-(5-phospho-D-ribosyl)imidazole-4-carboxamide + L-glutamine zwitterion  (intracellular)
   Genes: Desde_1398 or Desde_1396

7. N-(5'-Phospho-D-ribosylformimino)-5-amino-1- (5''-phospho-D-ribosyl)-4-imidazolecarboxamide ketol-isomerase, EC 5.3.1.16
   1-(5-phospho-D-ribosyl)-5-[(5-phospho-D-ribosylamino)methylideneamino]imidazole-4-carboxamide(4-) <-> 5-[(5-phospho-1-deoxy-D-ribulos-1-ylimino)methylamino]-1-(5-phospho-D-ribosyl)imidazole-4-carboxamide  (intracellular)
   Genes: Desde_1397

8. 1-(5-phospho-D-ribosyl)-AMP 1,6-hydrolase, EC 3.5.4.19
   1-(5-phospho-D-ribosyl)-5-[(5-phospho-D-ribosylamino)methylideneamino]imidazole-4-carboxamide(4-) <-> 1-(5-phosphoribosyl)-5'-AMP + H2O  (intracellular)
   Genes: Desde_1399

9. L-histidinal:NAD+ oxidoreductase, EC 1.1.1.23
   H2O + L-histidinal + NAD(+) <-> 2 H(+) + NADH(2-) + L-histidine zwitterion  (intracellular)
   Genes: Desde_1393

10. L-Histidinol:NAD+ oxidoreductase, EC 1.1.1.23
   H(+) + NADH(2-) + L-histidinal <-> L-histidinol(1+) + NAD(+)  (intracellular)
   Genes: Desde_1393

Genes: Desde_1382, Desde_1392, Desde_1393, Desde_0873, Desde_1654, Desde_3472, Desde_1394, Desde_1395, Desde_1397, Desde_1399, Desde_1398, Desde_1396